filtered-Reactions.tbl (DriesClose/Validation-PaRMMoSaHN): alpha-tomatine degradation
Organism: an organism or community that the file does not name
15 reactions and 7 genes.

- H2O + CELB → 2 beta-D-Glucose in the cytosol. cellobiose glucohydrolase (EC 3.2.1.21), encoded by MAHDIM_01490 or MAHDIM_02715 or MAHDIM_04840 or MAHDIM_07670 or MAHDIM_07930 or MAHDIM_08090 or MAHDIM_09415.
- H2O + CELB → 2 D-Glucose in the cytosol. cellobiose glucohydrolase (EC 3.2.1.21), encoded by MAHDIM_01490 or MAHDIM_02715 or MAHDIM_04840 or MAHDIM_07670 or MAHDIM_07930 or MAHDIM_08090 or MAHDIM_09415.
- H2O + alpha-Methyl-D-glucoside ⇌ D-Glucose + Methanol in the cytosol. beta-glucosidase (methyl-alpha-D-glucoside) (EC 3.2.1.21), encoded by MAHDIM_01490 or MAHDIM_02715 or MAHDIM_04840 or MAHDIM_07670 or MAHDIM_07930 or MAHDIM_08090 or MAHDIM_09415.
- H2O + beta-Methylglucoside ⇌ D-Glucose + Methanol in the cytosol. beta-glucosidase (EC 3.2.1.21), encoded by MAHDIM_01490 or MAHDIM_02715 or MAHDIM_04840 or MAHDIM_07670 or MAHDIM_07930 or MAHDIM_08090 or MAHDIM_09415.
- H2O + beta-D-Glucosyl-2-coumarinate → D-Glucose + 2-Coumarinate in the cytosol. beta-D-Glucosyl-2-coumarinate glucohydrolase (EC 3.2.1.21), encoded by MAHDIM_01490 or MAHDIM_02715 or MAHDIM_04840 or MAHDIM_07670 or MAHDIM_07930 or MAHDIM_08090 or MAHDIM_09415.
- H2O + D-Glucoside → D-Glucose + ROH in the cytosol. D-Glucoside glucohydrolase (EC 3.2.1.21), encoded by MAHDIM_01490 or MAHDIM_02715 or MAHDIM_04840 or MAHDIM_07670 or MAHDIM_07930 or MAHDIM_08090 or MAHDIM_09415.
- H2O + Cyanoglycoside → D-Glucose + Cyanohydrin in the cytosol. Cyanoglycoside glucohydrolase (EC 3.2.1.21), encoded by MAHDIM_01490 or MAHDIM_02715 or MAHDIM_04840 or MAHDIM_07670 or MAHDIM_07930 or MAHDIM_08090 or MAHDIM_09415. KEGG R04949; MetaNetX MNXR109242.
- H2O + beta-Cellobiose → 2 beta-D-Glucose in the cytosol. cellobiose glucohydrolase (EC 3.2.1.21), encoded by MAHDIM_01490 or MAHDIM_02715 or MAHDIM_04840 or MAHDIM_07670 or MAHDIM_07930 or MAHDIM_08090 or MAHDIM_09415.
- H2O + alpha-Cellobiose → 2 ALPHA-D-GLUCOSE in the cytosol. cellobiose glucohydrolase (EC 3.2.1.21), encoded by MAHDIM_01490 or MAHDIM_02715 or MAHDIM_04840 or MAHDIM_07670 or MAHDIM_07930 or MAHDIM_08090 or MAHDIM_09415.
- H2O + Cyanoglycoside → beta-D-Glucose + Cyanohydrin in the cytosol. Cyanoglycoside glucohydrolase (EC 3.2.1.21), encoded by MAHDIM_01490 or MAHDIM_02715 or MAHDIM_04840 or MAHDIM_07670 or MAHDIM_07930 or MAHDIM_08090 or MAHDIM_09415.
- H2O + Cyanoglycoside → Cyanohydrin + ALPHA-D-GLUCOSE in the cytosol. Cyanoglycoside glucohydrolase (EC 3.2.1.21), encoded by MAHDIM_01490 or MAHDIM_02715 or MAHDIM_04840 or MAHDIM_07670 or MAHDIM_07930 or MAHDIM_08090 or MAHDIM_09415.
- H2O + beta-D-Glucosyl-2-coumarinate → beta-D-Glucose + 2-Coumarinate in the cytosol. beta-D-Glucosyl-2-coumarinate glucohydrolase (EC 3.2.1.21), encoded by MAHDIM_01490 or MAHDIM_02715 or MAHDIM_04840 or MAHDIM_07670 or MAHDIM_07930 or MAHDIM_08090 or MAHDIM_09415.
- H2O + beta-D-Glucosyl-2-coumarinate → 2-Coumarinate + ALPHA-D-GLUCOSE in the cytosol. beta-D-Glucosyl-2-coumarinate glucohydrolase (EC 3.2.1.21), encoded by MAHDIM_01490 or MAHDIM_02715 or MAHDIM_04840 or MAHDIM_07670 or MAHDIM_07930 or MAHDIM_08090 or MAHDIM_09415.
- H2O + Cellulose → beta-D-Glucose in the cytosol. 1,4-beta-D-Glucan glucohydrolase (EC 3.2.1.21), encoded by MAHDIM_01490 or MAHDIM_02715 or MAHDIM_04840 or MAHDIM_07670 or MAHDIM_07930 or MAHDIM_08090 or MAHDIM_09415.
- 499 H2O + Cellulose-e0 → 500 D-Glucose in the extracellular space. Extracellular cellulose degradation (EC 3.2.1.21), encoded by MAHDIM_01490 or MAHDIM_02715 or MAHDIM_04840 or MAHDIM_07670 or MAHDIM_07930 or MAHDIM_08090 or MAHDIM_09415.

Genes: MAHDIM_01490, MAHDIM_02715, MAHDIM_04840, MAHDIM_07670, MAHDIM_07930, MAHDIM_08090, MAHDIM_09415